Cardiolipin Biosynthesis CL(16:0/16:0/20:4(5Z,8Z,11Z,14Z)/18:2(9Z,11Z)) (SMP0663943)

Organism: Rattus norvegicus
Category: Metabolite Pathway / Metabolic
Propagated by homology from SMP0223428

Description
Cardiolipin (CL) is an important component of the inner mitochondrial membrane where it constitutes about 20% of the total lipid composition. It is essential for the optimal function of numerous enzymes that are involved in mitochondrial energy metabolism (Wikipedia). Cardiolipin biosynthesis occurs mainly in the mitochondria, but there also exists an alternative synthesis route for CDP-diacylglycerol that takes place in the endoplasmic reticulum. This second route may supplement this pathway. All membrane-localized enzymes are coloured dark green in the image. First, dihydroxyacetone phosphate (or glycerone phosphate) from glycolysis is used by the cytosolic enzyme glycerol-3-phosphate dehydrogenase [NAD(+)] to synthesize sn-glycerol 3-phosphate. Second, the mitochondrial outer membrane enzyme glycerol-3-phosphate acyltransferase esterifies an acyl-group to the sn-1 position of sn-glycerol 3-phosphate to form 1-acyl-sn-glycerol 3-phosphate (lysophosphatidic acid or LPA). Third, the enzyme 1-acyl-sn-glycerol-3-phosphate acyltransferase converts LPA into phosphatidic acid (PA or 1,2-diacyl-sn-glycerol 3-phosphate) by esterifying an acyl-group to the sn-2 position of the glycerol backbone. PA is then transferred to the inner mitochondrial membrane to continue cardiolipin synthesis. Fourth, magnesium-dependent phosphatidate cytidylyltransferase catalyzes the conversion of PA into CDP-diacylglycerol. Fifth, CDP-diacylglycerol--glycerol-3-phosphate 3-phosphatidyltransferase synthesizes phosphatidylglycerophosphate (PGP). Sixth, phosphatidylglycerophosphatase and protein-tyrosine phosphatase dephosphorylates PGP to form phosphatidylglycerol (PG). Last, cardiolipin synthase catalyzes the synthesis of cardiolipin by transferring a phosphatidyl group from a second CDP-diacylglycerol to PG. It requires a divalent metal cation cofactor.

References
PMID 15057822, PMID 22673903, PMID 15489334, PMID 15632090